Biosynthesis of unsaturated fatty acids in an organism or community that the file does not name
Subsystem of 1496.3067.PATRIC.KEGGprot.bhi (csbl/cdifficile_diet_interactions), a genome-scale metabolic model of an organism or community that the file does not name. It holds 11 reactions and 5 genes.
The model file names no subsystems; reactions are grouped by the subsystem or pathway that their identifiers have in BiGG, VMH, KEGG or MetaCyc, so a group may be only a fragment of its pathway.
Identifiers like cdf:CD630_25770 are KEGG genes, often of other species, which seem to stand in for this genome's matching genes.

1. rxn07573, EC 1.1.1.-
   3-Oxostearoyl-CoA + NADPH + H+ ⇌ 3-Hydroxystearoyl-CoA + NADP  (cytosol)
   Genes: cdf:CD630_25770 or dwd:DSCW_59070 or bhy:BHWA1_00910 or cdf:CD630_11820

2. rxn11714, EC 3.1.2.2
   (5Z,8Z,11Z,14Z,17Z)-Icosapentaenoyl-CoA + H2O → Eicosapentaenoic acid + CoA + H+  (cytosol)
   Genes: rst:ATY39_10555

3. rxn11717, EC 3.1.2.2
   8,11,14-Icosatrienoyl-CoA + H2O → 8,11,14-Icosatrienoate + CoA + H+  (cytosol)
   Genes: rst:ATY39_10555

4. Arachidoyl-Coa Hydrolase, EC 3.1.2.2
   Icosanoyl-CoA + H2O → Arachidic acid + CoA + H+  (cytosol)
   Genes: rst:ATY39_10555

5. Oleoyl-CoA hydrolase, EC 3.1.2.-, 3.1.2.2
   Oleoyl-CoA + H2O → Oleate + CoA + H+  (cytosol)
   Genes: rst:ATY39_10555

6. rxn11713, EC 3.1.2.2
   alpha-Linolenoyl-CoA + H2O → Linolenate + CoA + H+  (cytosol)
   Genes: rst:ATY39_10555

7. Stearoyl-CoA hydrolase, EC 3.1.2.2
   strcoa + H2O → ocdca + CoA + H+  (cytosol)
   Genes: rst:ATY39_10555

8. rxn11715, EC 3.1.2.2
   (4Z,7Z,10Z,13Z,16Z,19Z)-Docosahexaenoyl-CoA + H2O → Docosahexaenoic acid + CoA + H+  (cytosol)
   Genes: rst:ATY39_10555

9. LINOLEOYL-RXN, EC 3.1.2.-, 3.1.2.2
   Linoleoyl-CoA + H2O → Linoleate + CoA + H+  (cytosol)
   Genes: rst:ATY39_10555

10. rxn11716, EC 3.1.2.2
   gamma-Linolenoyl-CoA + H2O → Gamolenic acid + CoA + H+  (cytosol)
   Genes: rst:ATY39_10555

11. R08183, EC 3.1.2.2
   Arachidonyl-CoA + H2O → Arachidonate + CoA + H+  (cytosol)
   Genes: rst:ATY39_10555